SRR9220139.asm1 (Gibbons-Lab/2021_microbiome_course_data): Pyrimidine metabolism
Organism: an organism or community that the file does not name
8 reactions and 7 genes.
The model file names no subsystems; reactions are grouped by the subsystem or pathway that their identifiers have in BiGG, VMH, KEGG or MetaCyc, so a group may be only a fragment of its pathway.

- CTP + H2O + H+ => Ammonium + UTP in the cytosol. DCTP deaminase (EC 3.5.4.13), encoded by k141_198_25.
- H2O + UTP => H+ + Phosphate + UDP in the cytosol. Nucleoside-triphosphatase (UTP) (EC 3.1.3.2, 3.6.1.15, 3.6.1.39, 3.6.1.5), encoded by k141_195_1.
- Reduced FMN + UTP => DUTP + FMN C17H19N4O9P + H2O in the cytosol. RNTR4_2, encoded by k141_192_13.
- Cytosine + Alpha-D-Ribose 1-phosphate <=> Cytidine + Phosphate in the cytosol. Pyrimidine-nucleoside phosphorylase (cytosine) (EC 2.4.2.2), encoded by k141_174_30.
- Cytidine + ITP => CMP + H+ + IDP in the cytosol. ITP:cytidine 5'-phosphotransferase (EC 2.7.1.48), encoded by k141_198_24.
- H+ + IDP + Phosphoenolpyruvate => ITP + Pyruvate in the cytosol. Pyruvate kinase(5) (EC 2.7.1.40), encoded by k141_118_163 or k141_233_20.
- ITP + Uridine => H+ + IDP + UMP in the cytosol. Uridine kinase (ITP:Uridine) (EC 2.7.1.48), encoded by k141_198_24.
- CTP + Reduced FMN => DCTP + FMN C17H19N4O9P + H2O in the cytosol. RNTR3_2, encoded by k141_192_13.